Pathway: Naphthalene degradation - Synechococcus sp. NIES-970
KEGG pathway synn00626
Organism: Synechococcus sp. NIES-970 (Prokaryotes > Bacteria > Cyanobacteriota > Picosynechococcus)
Derived from the reference map by orthology, which does not show that the pathway is active here.
Only part of this genome's gene assignments is listed here.
Class: Metabolism > Xenobiotics biodegradation and metabolism

## Reactions
1-Hydroxymethylnaphthalene => 1-Naphthaldehyde. 1-Hydroxymethylnaphthalene + NAD+ <=> 1-Naphthaldehyde + NADH + H+ (R06917, EC 1.1.1.1). Catalysed by S-(hydroxymethyl)glutathione dehydrogenase / alcohol dehydrogenase: NIES970_11730.
(2-Naphthyl)methanol => 2-Naphthaldehyde. (2-Naphthyl)methanol + NAD+ <=> 2-Naphthaldehyde + NADH + H+ (R06927, EC 1.1.1.1). Catalysed by S-(hydroxymethyl)glutathione dehydrogenase / alcohol dehydrogenase: NIES970_11730.
